333849.47 (emmamglass/PATHGENN): Tyrosine metabolism
Organism: Enterococcus faecium DO
3 reactions and 6 genes.
The model file names no subsystems; reactions are grouped by the subsystem or pathway that their identifiers have in BiGG, VMH, KEGG or MetaCyc, so a group may be only a fragment of its pathway.
Gene identifiers with a prefix, such as mme:Marme_2120, appear to be sequence matches in KEGG and can belong to other species.

1. L Tyrosine Carboxy Lyase Tyramine Forming (rxn31401_c), EC 4.1.1.25, 4.1.1.28
   L-Tyrosine + H+ -> Tyramine + CO2  (cytosol)
   Genes: mme:Marme_2120

2. 3,4-Dihydroxyphenylglycolaldehyde Reductase (rxn38318_c), EC 1.1.1.1
   3,4-Dihydroxymandelaldehyde + NADH + H+ <-> 3,4-Dihydroxyphenylethyleneglycol + NAD  (cytosol)
   Genes: reh:H16_B1699 or efc:EFAU004_00331 or lros:LROSL1_0248 or bal:BACI_c34570 or efc:EFAU004_00239

3. 4-Hydroxyphenylpyruvate:oxygen oxidoreductase (decarboxylating) (rxn00033_c), EC 1.2.3.13
   2 p-hydroxyphenylpyruvate + O2 -> 2 4-Hydroxyphenylacetate + 2 CO2  (cytosol)